Alternate Carbon Metabolism in an organism or community that the file does not name
Subsystem of GCF_964240515.1 (pascalaldo/bigg_models_data), a genome-scale metabolic model of an organism or community that the file does not name. It holds 81 reactions and 116 genes.
The model file names no subsystems; reactions are grouped by the subsystem or pathway that their identifiers have in BiGG, VMH, KEGG or MetaCyc, so a group may be only a fragment of its pathway.

1. 1,3-propanediol dehydrogenase
   3-Hydroxypropanal + H+ + NADPH ⇌ 1,3-Propanediol + NADP+  (cytosol)
   Genes: CLOINNGCF_964240515_17295

2. Arbutin 6-phosphate glucohydrolase, EC 3.2.1.86
   Arbutin 6-phosphate + H2O → D-Glucose 6-phosphate + Hydroquinone  (cytosol)
   Genes: CLOINNGCF_964240515_07905 or CLOINNGCF_964240515_11100 or CLOINNGCF_964240515_13660 or CLOINNGCF_964240515_14865 or CLOINNGCF_964240515_17895 or (CLOINNGCF_964240515_07905 and CLOINNGCF_964240515_17895)
   MetaNetX MNXR95165

3. Phosphoglucomutase, EC 5.4.2.2, 5.4.2.5, 5.4.2.8
   D-Glucose 1-phosphate ⇌ D-Glucose 6-phosphate  (cytosol)
   Genes: CLOINNGCF_964240515_03480 or CLOINNGCF_964240515_06585 or CLOINNGCF_964240515_14420 or CLOINNGCF_964240515_17865 or CLOINNGCF_964240515_19005
   KEGG R08639; MetaNetX MNXR102548

4. Acetyl-CoA:acetoacetyl-CoA transferase, EC 2.8.3.8, 2.8.3.9
   Acetoacetate + Acetyl-CoA → Acetoacetyl-CoA + Acetate  (cytosol)
   Genes: CLOINNGCF_964240515_14550
   Rhea 27806, 27807; KEGG R01359; MetaNetX MNXR95193

5. N-Acetylneuraminate lyase, EC 4.1.3.3
   N-Acetylneuraminate → N-Acetyl-D-mannosamine + Pyruvate  (cytosol)
   Rhea 23296, 23297; KEGG R01811; MetaNetX MNXR95296

6. Adenosine hydrolase, EC 3.2.2.1, 3.2.2.7, 3.2.2.8
   Adenosine + H2O → Adenine + D-Ribose  (cytosol)
   Genes: CLOINNGCF_964240515_10680
   Rhea 18669, 18670; KEGG R01245; MetaNetX MNXR95459

7. Ribokinase, EC 2.7.1.15
   ATP + D-Ribose → ADP + H+ + Alpha-D-Ribose 5-phosphate  (cytosol)
   Genes: CLOINNGCF_964240515_03290 or CLOINNGCF_964240515_09940 or CLOINNGCF_964240515_10685
   MetaNetX MNXR103431

8. Phosphopentomutase, EC 5.4.2.2, 5.4.2.7
   Alpha-D-Ribose 1-phosphate ⇌ Alpha-D-Ribose 5-phosphate  (cytosol)
   Genes: CLOINNGCF_964240515_05045 or CLOINNGCF_964240515_18950
   MetaNetX MNXR103115

9. Ribose 5-phosphate phosphatase
   H2O + Alpha-D-Ribose 5-phosphate → Phosphate + D-Ribose  (cytosol)
   Genes: CLOINNGCF_964240515_02655 or CLOINNGCF_964240515_03480 or CLOINNGCF_964240515_03590 or CLOINNGCF_964240515_15760 or CLOINNGCF_964240515_20060
   MetaNetX MNXR103410

10. Alcohol dehydrogenase (butanol), EC 1.1.1.-
   Butanol + NAD+ ⇌ Butanal + H+ + NADH  (cytosol)
   Rhea 33199, 33200; KEGG R03544; MetaNetX MNXR95728

11. Allantoate amidohydrolase, EC 3.5.3.9
   Allantoate + 2 H2O + 2 H+ → CO2 + 2 Ammonium + (-)-Ureidoglycolate  (cytosol)
   Genes: CLOINNGCF_964240515_10920
   Rhea 32279, 32280; MetaNetX MNXR95768

12. N-acetylmannosamine 6-phosphate epimerase, EC 5.1.3.9
   N-Acetyl-D-mannosamine 6-phosphate ⇌ N-Acetyl-D-glucosamine 6-phosphate  (cytosol)
   Genes: CLOINNGCF_964240515_02070 or CLOINNGCF_964240515_11445
   Rhea 25257, 25258; KEGG R02087; MetaNetX MNXR95804

13. N-acetylglucosamine-6-phosphate deacetylase, EC 3.5.1.25
   N-Acetyl-D-glucosamine 6-phosphate + H2O → Acetate + D-Glucosamine 6-phosphate  (cytosol)
   Genes: CLOINNGCF_964240515_04105 or CLOINNGCF_964240515_06880 or CLOINNGCF_964240515_15795
   Rhea 22936, 22937; KEGG R02059; MetaNetX MNXR95528

14. Glucosamine-6-phosphate deaminase, EC 3.5.99.6
   D-Glucosamine 6-phosphate + H2O → D-Fructose 6-phosphate + Ammonium  (cytosol)
   Genes: CLOINNGCF_964240515_10730 or CLOINNGCF_964240515_15775 or CLOINNGCF_964240515_22580
   KEGG R00765; MetaNetX MNXR99905

15. D-fructose 6-phosphate phosphatase
   D-Fructose 6-phosphate + H2O → D-Fructose + Phosphate  (cytosol)
   Genes: CLOINNGCF_964240515_02655 or CLOINNGCF_964240515_03480 or CLOINNGCF_964240515_03590 or CLOINNGCF_964240515_11230 or CLOINNGCF_964240515_15760 or CLOINNGCF_964240515_20060
   MetaNetX MNXR99077

16. Hexokinase (D-fructose:ATP), EC 2.7.1.1, 2.7.1.4
   ATP + D-Fructose → ADP + D-Fructose 6-phosphate + H+  (cytosol)
   Genes: CLOINNGCF_964240515_06340
   KEGG R00867; MetaNetX MNXR100614

17. Mannitol-1-phosphate 5-dehydrogenase, EC 1.1.1.17
   D-Mannitol 1-phosphate + NAD+ ⇌ D-Fructose 6-phosphate + H+ + NADH  (cytosol)
   Genes: CLOINNGCF_964240515_12650 or CLOINNGCF_964240515_18265 or CLOINNGCF_964240515_21360 or CLOINNGCF_964240515_21365
   Rhea 19661, 19662; KEGG R02703; MetaNetX MNXR101311

18. Mannose-6-phosphate isomerase, EC 5.3.1.8
   D-Mannose 6-phosphate ⇌ D-Fructose 6-phosphate  (cytosol)
   Genes: CLOINNGCF_964240515_09655 or CLOINNGCF_964240515_09810 or CLOINNGCF_964240515_12630 or CLOINNGCF_964240515_20690
   KEGG R01819; MetaNetX MNXR101382

19. Sorbitol-6-phosphate dehydrogenase, EC 1.1.1.140
   NAD+ + D-Sorbitol 6-phosphate ⇌ D-Fructose 6-phosphate + H+ + NADH  (cytosol)
   Genes: CLOINNGCF_964240515_20100
   Rhea 19837, 19838; KEGG R05607; MetaNetX MNXR104285

20. L-ascorbate 6-phosphate lactonase, EC 3.1.1.-
   L-ascorbate-6-phosphate + H2O → 3-keto-L-gulonate-6-phosphate + H+  (cytosol)
   Genes: CLOINNGCF_964240515_19285
   Rhea 28803, 28804; KEGG R07677; MetaNetX MNXR138067

21. 3-keto-L-gulonate 6-phosphate decarboxylase, EC 4.1.1.85
   3-keto-L-gulonate-6-phosphate + H+ → CO2 + L-Xylulose 5-phosphate  (cytosol)
   Rhea 14353, 14354; KEGG R07125; MetaNetX MNXR100935

22. L-xylulose 5-phosphate 3-epimerase, EC 5.-.-.-, 5.1.3.22
   L-Xylulose 5-phosphate → L-Ribulose 5-phosphate  (cytosol)
   Genes: CLOINNGCF_964240515_19255
   Rhea 18497, 18498; KEGG R03244; MetaNetX MNXR105224

23. L-ribulose-phosphate 4-epimerase, EC 5.1.3.4
   L-Ribulose 5-phosphate ⇌ D-Xylulose 5-phosphate  (cytosol)
   Genes: CLOINNGCF_964240515_01760 or CLOINNGCF_964240515_17930 or CLOINNGCF_964240515_19260
   Rhea 22368, 22369; KEGG R05850; MetaNetX MNXR103434

24. 6-phospho-beta-glucosidase
   6-Phospho-beta-D-glucosyl-(1,4)-D-glucose + H2O → D-Glucose 6-phosphate + D-Glucose  (cytosol)
   Genes: CLOINNGCF_964240515_07905 or CLOINNGCF_964240515_13660 or CLOINNGCF_964240515_14865 or CLOINNGCF_964240515_17895
   MetaNetX MNXR96242

25. 3,5-cyclic-nucleotide phosphodiesterase
   Cyclic diguanosine monophosphate + H2O → 5-Phosphoguanylyl(3->5)guanosine + H+  (cytosol)
   Genes: CLOINNGCF_964240515_01715 or CLOINNGCF_964240515_02875 or CLOINNGCF_964240515_07195 or CLOINNGCF_964240515_08230 or CLOINNGCF_964240515_15870 or CLOINNGCF_964240515_15880 or CLOINNGCF_964240515_15950 or CLOINNGCF_964240515_20585 or CLOINNGCF_964240515_20590
   MetaNetX MNXR96524

26. Cytidine hydrolase, EC 3.2.2.3, 3.2.2.8
   Cytidine + H2O → Cytosine + D-Ribose  (cytosol)
   Genes: CLOINNGCF_964240515_10680
   Rhea 27958, 27959; KEGG R02137; MetaNetX MNXR97040

27. Diacetylchitobiose-6-phosphate hydrolase
   Diacetylchitobiose-6-phosphate + H2O → N-Acetyl-D-glucosamine 6-phosphate + N-Acetyl-D-glucosamine  (cytosol)
   Genes: CLOINNGCF_964240515_20880
   MetaNetX MNXR96671

28. Deoxyribokinase, EC 2.7.1.15
   ATP + Deoxyribose → 2-Deoxy-D-ribose 5-phosphate + ADP + H+  (cytosol)
   Genes: CLOINNGCF_964240515_09940
   KEGG R02750; MetaNetX MNXR97781

29. Deoxyribose-phosphate aldolase, EC 4.1.2.4
   2-Deoxy-D-ribose 5-phosphate → Acetaldehyde + Glyceraldehyde 3-phosphate  (cytosol)
   Genes: CLOINNGCF_964240515_09765 or CLOINNGCF_964240515_19680
   Rhea 12821, 12822; KEGG R01066; MetaNetX MNXR97787

30. Aldehyde dehydrogenase (acetaldehyde, NAD), EC 1.2.1.3, 1.2.1.5
   Acetaldehyde + H2O + NAD+ → Acetate + 2 H+ + NADH  (cytosol)
   Genes: CLOINNGCF_964240515_05500
   Rhea 25294, 25295; KEGG R00710; MetaNetX MNXR95749

31. Aldehyde dehydrogenase (acetaldehyde, NADP), EC 1.2.1.-, 1.2.1.4, 1.2.1.5
   Acetaldehyde + H2O + NADP+ → Acetate + 2 H+ + NADPH  (cytosol)
   Genes: CLOINNGCF_964240515_17295
   Rhea 25298, 25299; KEGG R00711; MetaNetX MNXR95750

32. Glyceraldehyde-3-phosphate phosphatase
   Glyceraldehyde 3-phosphate + H2O → D-Glyceraldehyde + Phosphate  (cytosol)
   Genes: CLOINNGCF_964240515_03480

33. Alcohol dehydrogenase (glycerol), EC 1.1.1.21, 1.1.1.72
   D-Glyceraldehyde + H+ + NADH ⇌ Glycerol + NAD+  (cytosol)
   Genes: CLOINNGCF_964240515_03740
   Rhea 30027, 30028; KEGG R01036; MetaNetX MNXR95709

34. Glycerol dehydrogenase, EC 1.1.1.6
   Glycerol + NAD+ → Dihydroxyacetone + H+ + NADH  (cytosol)
   Genes: CLOINNGCF_964240515_19875
   Rhea 13769, 13770; KEGG R01034; MetaNetX MNXR100326

35. Dihydroxyacetone phosphotransferase, EC 2.7.1.121
   Dihydroxyacetone + Phosphoenolpyruvate → Dihydroxyacetone phosphate + Pyruvate  (cytosol)
   Genes: CLOINNGCF_964240515_04205 or (CLOINNGCF_964240515_03755 and CLOINNGCF_964240515_04200) or (CLOINNGCF_964240515_11575 and CLOINNGCF_964240515_12580 and CLOINNGCF_964240515_19605)
   Rhea 18381, 18382; KEGG R01012; MetaNetX MNXR97364

36. Alkaline phosphatase, EC 3.1.3.1, 3.1.3.2
   Dihydroxyacetone phosphate + H2O → Dihydroxyacetone + Phosphate  (cytosol)
   Genes: CLOINNGCF_964240515_03480
   Rhea 51728, 51729; KEGG R01010; MetaNetX MNXR95764

37. L-fuculose 1-phosphate aldolase, EC 4.1.2.17
   L-Fuculose 1-phosphate ⇌ Dihydroxyacetone phosphate + L-Lactaldehyde  (cytosol)
   Genes: CLOINNGCF_964240515_03765 or CLOINNGCF_964240515_06720 or CLOINNGCF_964240515_20250
   Rhea 12933, 12934; KEGG R02262; MetaNetX MNXR99470

38. Glycerol-3-phosphate dehydrogenase (NADP), EC 1.1.1.94
   Glycerol 3-phosphate + NADP+ ⇌ Dihydroxyacetone phosphate + H+ + NADPH  (cytosol)
   Genes: CLOINNGCF_964240515_00205 or CLOINNGCF_964240515_19620
   Rhea 11096, 11097; KEGG R00844; MetaNetX MNXR99877

39. Tagatose-bisphosphate aldolase, EC 4.1.2.40
   D-Tagatose 1,6-biphosphate ⇌ Dihydroxyacetone phosphate + Glyceraldehyde 3-phosphate  (cytosol)
   Genes: CLOINNGCF_964240515_06710 or CLOINNGCF_964240515_20075 or (CLOINNGCF_964240515_17445 and CLOINNGCF_964240515_20075)
   Rhea 22948, 22949; KEGG R01069; MetaNetX MNXR104798

40. Lactaldehyde dehydrogenase, EC 1.2.1.22
   H2O + L-Lactaldehyde + NAD+ → 2 H+ + L-Lactate + NADH  (cytosol)
   Genes: CLOINNGCF_964240515_05500
   Rhea 14277, 14278; KEGG R01446; MetaNetX MNXR101018

41. Glycerol kinase, EC 2.7.1.30
   ATP + Glycerol → ADP + Glycerol 3-phosphate + H+  (cytosol)
   Genes: CLOINNGCF_964240515_15020
   Rhea 21644, 21645; KEGG R00847; MetaNetX MNXR100348

42. Glycerol-3-phosphatase, EC 3.1.3.2, 3.1.3.21
   Glycerol 3-phosphate + H2O → Glycerol + Phosphate  (cytosol)
   Genes: CLOINNGCF_964240515_03590 or CLOINNGCF_964240515_20060
   KEGG R00841; MetaNetX MNXR99894

43. Phosphopentomutase 2 (deoxyribose), EC 5.4.2.7
   2-Deoxy-D-ribose 1-phosphate ⇌ 2-Deoxy-D-ribose 5-phosphate  (cytosol)
   Genes: CLOINNGCF_964240515_05045
   Rhea 25205, 25206; KEGG R02749; MetaNetX MNXR103116

44. D-fructose 1-phosphate phosphatase
   D-Fructose 1-phosphate + H2O → D-Fructose + Phosphate  (cytosol)
   Genes: CLOINNGCF_964240515_02655 or CLOINNGCF_964240515_03480 or CLOINNGCF_964240515_15760 or CLOINNGCF_964240515_20060

45. Beta-fructofuranosidase, EC 3.2.1.26
   H2O + Sucrose 6-phosphate → D-Fructose + D-Glucose 6-phosphate  (cytosol)
   Genes: CLOINNGCF_964240515_06345
   KEGG R03921; MetaNetX MNXR99590

46. Fructose-1-phosphate kinase, EC 2.7.1.56
   ATP + D-Fructose 1-phosphate → ADP + D-Fructose 1,6-bisphosphate + H+  (cytosol)
   Genes: CLOINNGCF_964240515_06275 or CLOINNGCF_964240515_09645
   Rhea 14213, 14214; MetaNetX MNXR99652

47. Aldose-1-epimerase, EC 5.1.3.3
   Beta D-Galactose → D-Galactose  (periplasm)
   Genes: CLOINNGCF_964240515_09530
   Rhea 28675, 28676; MetaNetX MNXR99987

48. A-galactosidase (melibiose), EC 3.2.1.22
   H2O + Melibiose → D-Galactose + D-Glucose  (cytosol)
   Genes: CLOINNGCF_964240515_06895
   MetaNetX MNXR138470

49. Galactokinase, EC 2.7.1.6
   ATP + D-Galactose ⇌ ADP + Alpha-D-Galactose 1-phosphate + H+  (cytosol)
   Genes: CLOINNGCF_964240515_09535
   Rhea 13553, 13554; KEGG R01092; MetaNetX MNXR99985

50. Galactitol-1-phosphate dehydrogenase, EC 1.1.1.251
   Galactitol 1-phosphate + NAD+ ⇌ H+ + NADH + D-Tagatose 6-phosphate  (cytosol)
   Genes: CLOINNGCF_964240515_14360 or CLOINNGCF_964240515_17725 or CLOINNGCF_964240515_17960
   KEGG R05571; MetaNetX MNXR100275

51. Phosphofructokinase, EC 2.7.1.11, 2.7.1.144, 2.7.1.56
   ATP + D-Tagatose 6-phosphate → ADP + H+ + D-Tagatose 1,6-biphosphate  (cytosol)
   Genes: CLOINNGCF_964240515_06275 or CLOINNGCF_964240515_19925
   Rhea 12420, 12421; KEGG R03236; MetaNetX MNXR102509

52. Glycine transaminase, EC 2.6.1.4, 2.6.1.44
   L-Glutamate + Glyoxylate → 2-Oxoglutarate + Glycine  (cytosol)
   Genes: CLOINNGCF_964240515_05660
   Rhea 14089, 14090; KEGG R00372; MetaNetX MNXR100364

53. Phosphogluconate phosphatase
   6-Phospho-D-gluconate + H2O → D-Gluconate + Phosphate  (cytosol)
   Genes: CLOINNGCF_964240515_03480

54. 5-keto-D-gluconate 5-reductase
   D-Gluconate + NAD+ ⇌ 5-Dehydro-D-gluconate + H+ + NADH  (cytosol)
   Genes: CLOINNGCF_964240515_11255

55. 3-hydroxyadipyl-CoA dehydrogenase (NAD+), EC 1.1.1.157, 1.1.1.35
   (3S)-3-Hydroxyadipyl-CoA + NAD+ ⇌ H+ + NADH + 3-Oxoadipyl-CoA  (cytosol)
   Rhea 34851, 34852; KEGG R06941; MetaNetX MNXR100555

56. Hydroxypyruvate reductase (NADH), EC 1.1.1.26, 1.1.1.29, 1.1.1.81
   H+ + Hydroxypyruvate + NADH → (R)-Glycerate + NAD+  (cytosol)
   Genes: CLOINNGCF_964240515_21420 or CLOINNGCF_964240515_23290
   Rhea 17905, 17906; KEGG R01388; MetaNetX MNXR100325

57. Ketoinositol reductase
   2-Inosose + H+ + NADPH → Myo-Inositol + NADP+  (cytosol)
   Genes: CLOINNGCF_964240515_11290 or CLOINNGCF_964240515_16525
   MetaNetX MNXR100838

58. 2-O-alpha-mannosyl-6-phosphate-D-glycerate hydrolase, EC 3.2.1.170
   H2O + 2(alpha-D-Mannosyl-6-phosphate)-D-glycerate → (R)-Glycerate + D-Mannose 6-phosphate  (cytosol)
   Genes: CLOINNGCF_964240515_22095
   KEGG R09645; MetaNetX MNXR101397

59. Mannose 6-phosphate phosphatase
   H2O + D-Mannose 6-phosphate → D-Mannose + Phosphate  (cytosol)
   Genes: CLOINNGCF_964240515_03480 or CLOINNGCF_964240515_03590 or CLOINNGCF_964240515_11230 or CLOINNGCF_964240515_15760 or CLOINNGCF_964240515_20060
   Rhea 28554, 28555; MetaNetX MNXR101671

60. Hexokinase (D-mannose:ATP), EC 2.7.1.1, 2.7.1.7
   ATP + D-Mannose → ADP + H+ + D-Mannose 6-phosphate  (cytosol)
   Genes: CLOINNGCF_964240515_11310
   Rhea 11028, 11029; KEGG R01326; MetaNetX MNXR95795

61. Phosphomannomutase, EC 5.4.2.8
   D-Mannose 1-phosphate ⇌ D-Mannose 6-phosphate  (cytosol)
   Genes: CLOINNGCF_964240515_19610
   Rhea 11140, 11141; KEGG R01818; MetaNetX MNXR101729

62. 2-Oxobutanoate formate lyase, EC 2.3.1.54
   2-Oxobutanoate + CoA → Formate + Propanoyl-CoA  (cytosol)
   Genes: CLOINNGCF_964240515_05260 or CLOINNGCF_964240515_10090 or (CLOINNGCF_964240515_01945 and CLOINNGCF_964240515_13595) or (CLOINNGCF_964240515_05265 and CLOINNGCF_964240515_19020) or (CLOINNGCF_964240515_21770 and CLOINNGCF_964240515_21775)
   Rhea 28054, 28055; KEGG R06987; MetaNetX MNXR102135

63. Phosphate acetyltransferase, EC 2.3.1.222, 2.3.1.8
   Phosphate + Propanoyl-CoA → CoA + Propanoyl phosphate  (cytosol)
   Genes: CLOINNGCF_964240515_03275
   Rhea 28046, 28047; KEGG R00921; MetaNetX MNXR102416

64. Propionate kinase, EC 2.7.2.15
   ADP + Propanoyl phosphate ⇌ ATP + Propionate (n-C3:0)  (cytosol)
   Genes: CLOINNGCF_964240515_12225
   MetaNetX MNXR95897

65. Phosphoglycolate phosphatase, EC 3.1.3.18
   2-Phosphoglycolate + H2O → Glycolate + Phosphate  (cytosol)
   Genes: CLOINNGCF_964240515_10650 or CLOINNGCF_964240515_11300 or CLOINNGCF_964240515_11705
   Rhea 14369, 14370; KEGG R01334; MetaNetX MNXR102543

66. Sucrose hydrolyzing enzyme, EC 2.4.1.10, 2.4.1.4, 2.4.1.9, 3.2.1.10, 3.2.1.20, 3.2.1.26, 3.2.1.48
   H2O + Sucrose → D-Fructose + D-Glucose  (cytosol)
   Genes: CLOINNGCF_964240515_06345
   KEGG R00801, R06087; MetaNetX MNXR104638

67. Trehalose-6-phosphate hydrolase, EC 3.2.1.122, 3.2.1.93
   H2O + Alpha,alpha'-Trehalose 6-phosphate → D-Glucose 6-phosphate + D-Glucose  (cytosol)
   Genes: CLOINNGCF_964240515_13765
   Rhea 23008, 23009; KEGG R00837, R06113; MetaNetX MNXR104925

68. Alpha,alpha-trehalase (periplasm), EC 3.2.1.28
   H2O + Trehalose → 2 D-Glucose  (periplasm)
   Rhea 20868, 20869; KEGG R00010, R06103; MetaNetX MNXR95163

69. UDPglucose 4-epimerase, EC 5.1.3.2
   UDPglucose ⇌ UDPgalactose  (cytosol)
   Genes: CLOINNGCF_964240515_16300 or CLOINNGCF_964240515_16400 or CLOINNGCF_964240515_20330
   Rhea 22168, 22169; KEGG R00291; MetaNetX MNXR143428

70. Uridine hydrolase, EC 3.2.2.3
   H2O + Uridine → D-Ribose + Uracil  (cytosol)
   Genes: CLOINNGCF_964240515_10680
   Rhea 15577, 15578; KEGG R01080; MetaNetX MNXR105161

71. Xylose isomerase, EC 5.3.1.5
   D-Xylose ⇌ D-Xylulose  (cytosol)
   Rhea 22816, 22817; KEGG R01432; MetaNetX MNXR105253

72. Xylulokinase, EC 2.7.1.17
   ATP + D-Xylulose → ADP + H+ + D-Xylulose 5-phosphate  (cytosol)
   Genes: CLOINNGCF_964240515_17735
   Rhea 10964, 10965; KEGG R01639; MetaNetX MNXR105255

73. Amylomaltase (maltotriose), EC 2.4.1.25
   Maltose + Maltotriose → D-Glucose + Maltotetraose  (cytosol)
   Genes: CLOINNGCF_964240515_06100
   MetaNetX MNXR95800

74. Amylomaltase (maltotetraose), EC 2.4.1.25
   Maltose + Maltotetraose → D-Glucose + Maltopentaose  (cytosol)
   Genes: CLOINNGCF_964240515_06100
   MetaNetX MNXR95801

75. Amylomaltase (maltopentaose), EC 2.4.1.25
   Maltose + Maltopentaose → D-Glucose + Maltohexaose  (cytosol)
   Genes: CLOINNGCF_964240515_06100
   MetaNetX MNXR95802

76. Amylomaltase (maltohexaose), EC 2.4.1.25
   Maltose + Maltohexaose → D-Glucose + Maltoheptaose  (cytosol)
   Genes: CLOINNGCF_964240515_06100
   MetaNetX MNXR95803

77. Maltodextrin phosphorylase (maltoheptaose), EC 2.4.1.1
   Maltoheptaose + Phosphate ⇌ D-Glucose 1-phosphate + Maltohexaose  (cytosol)
   Genes: CLOINNGCF_964240515_06105
   MetaNetX MNXR101634

78. Maltodextrin phosphorylase (maltopentaose), EC 2.4.1.1
   Maltopentaose + Phosphate ⇌ D-Glucose 1-phosphate + Maltotetraose  (cytosol)
   Genes: CLOINNGCF_964240515_06105
   Rhea 29647, 29648; MetaNetX MNXR101632

79. Maltodextrin phosphorylase (maltohexaose), EC 2.4.1.1
   Maltohexaose + Phosphate ⇌ D-Glucose 1-phosphate + Maltopentaose  (cytosol)
   Genes: CLOINNGCF_964240515_06105
   Rhea 29683, 29684; MetaNetX MNXR101633

80. Maltodextrin glucosidase (maltotetraose)
   H2O + Maltotetraose → D-Glucose + Maltotriose  (cytosol)
   MetaNetX MNXR101620

81. Maltodextrin glucosidase (maltotriose), EC 3.2.1.20
   H2O + Maltotriose → D-Glucose + Maltose  (cytosol)
   MetaNetX MNXR101619